NADH to cytochrome bd oxidase electron transfer I in Turicimonas muris
Subsystem of YL45 (AGStecher/OMM12-Resource), a genome-scale metabolic model of Turicimonas muris. It holds 3 reactions and 3 genes.

reaction | equation | compartment | EC | gene rule | PMID
NADH:ubiquinone oxidoreductase | H+ + NADH + Q → NAD + QH2 | cytosol | 1.6.5.9 | QQQ98057_1 | -
cytochrome oxidase bd (ubiquinol-8: 2 protons) (periplasm) | 2 H+ [cytosol] + 0.5 O2 [cytosol] + Ubiquinol-8 [cytosol] → H2O [cytosol] + 2 H+ [extracellular space] + Ubiquinone-8 [cytosol] | several | 7.1.1.7, 1.10.3.14 | QQQ95724_1 and QQQ95725_1 | -
ubiquinol oxidase | 4 H+ [cytosol] + O2 [cytosol] + 2 Ubiquinol-8 [cytosol] → 2 H2O [cytosol] + 4 H+ [extracellular space] + 2 Ubiquinone-8 [cytosol] | several | 7.1.1.7, 1.10.3.14 | QQQ95724_1 and QQQ95725_1 | -